One subsystem of Path2Models BMID000000140923, a genome-scale metabolic model of Mycobacterium tuberculosis (strain ATCC 25177 / H37Ra): 23 reactions and 28 genes.
The model assigns no subsystems; reactions are grouped by the KEGG pathway of their KEGG reaction, so a group may be only a fragment of its pathway. Arrows are two-way because the pipeline did not curate directions.

reaction | equation | compartment | EC | gene rule | PMID
dihydrofolate:NAD+ oxidoreductase | H(+) + NADH(2-) + folate <-> dihydrofolate(2-) + NAD(+) | intracellular | 1.5.1.3 | MRA_2788 | -
5,6,7,8-tetrahydrofolate:NAD+ oxidoreductase | H(+) + NADH(2-) + dihydrofolate(2-) <-> (6S)-5,6,7,8-tetrahydrofolate + NAD(+) | intracellular | 1.5.1.3 | MRA_2788 | -
5,6,7,8-tetrahydrofolate:NAD+ oxidoreductase | 2 H(+) + 2 NADH(2-) + folate <-> (6S)-5,6,7,8-tetrahydrofolate + 2 NAD(+) | intracellular | 1.5.1.3 | MRA_2788 | -
5,6,7,8-tetrahydrofolate:NADP+ oxidoreductase | H(+) + dihydrofolate(2-) + NADPH <-> NADP(+) + (6S)-5,6,7,8-tetrahydrofolate | intracellular | 1.5.1.3 | MRA_2788 or MetaCyc_GJ8N_2886_MONOMER | -
dihydrofolate:NADP+ oxidoreductase | H(+) + NADPH + folate <-> dihydrofolate(2-) + NADP(+) | intracellular | 1.5.1.3 | MRA_2788 | -
7,8-dihydropteroate:L-glutamate ligase (ADP-forming) | H(+) + dihydrofolate(2-) + ADP + phosphate <-> ATP + L-glutamate + 7,8-dihydropteroate | intracellular | 6.3.2.12, 6.3.2.17 | MRA_2473 | -
2-amino-4-hydroxy-6-hydroxymethyl-7,8-dihydropteridine-diphosphate:4-aminobenzoate 2-amino-4-hydroxydihydropteridine-6-methenyltransferase | 2-Amino-4-hydroxy-6-hydroxymethyl-7,8-dihydropteridine diphosphate + 4-aminobenzoate <-> diphosphate(3-) + 7,8-dihydropteroate | intracellular | 2.5.1.15 | MRA_1216 or MRA_3647 or MetaCyc_GJ8N_1254_MONOMER or MetaCyc_GJ8N_3758_MONOMER | -
2-amino-4-hydroxy-6-hydroxymethyl-7,8-dihydropteridine:4-aminobenzoate 2-amino-4-hydroxydihydropteridine-6-methenyltransferase | H2O + 7,8-dihydropteroate <-> 4-aminobenzoate + 2-amino-6-(hydroxymethyl)-7,8-dihydropteridin-4-ol | intracellular | 2.5.1.15 | MRA_1216 or MRA_3647 | -
ATP:2-amino-4-hydroxy-6-hydroxymethyl-7,8-dihydropteridine 6'-pyrophosphotransferase | H(+) + 2-Amino-4-hydroxy-6-hydroxymethyl-7,8-dihydropteridine diphosphate + AMP <-> ATP + 2-amino-6-(hydroxymethyl)-7,8-dihydropteridin-4-ol | intracellular | 2.7.6.3 | MRA_3645 or MetaCyc_GJ8N_3756_MONOMER | -
2-amino-4-hydroxy-6-(D-erythro-1,2,3-trihydroxypropyl)-7,8-dihydropteridine glycolaldehyde-lyase | 7,8-dihydroneopterin <-> glycolaldehyde + 2-amino-6-(hydroxymethyl)-7,8-dihydropteridin-4-ol | intracellular | 4.1.2.25 | MRA_3646 or MetaCyc_GJ8N_3757_MONOMER | -
4-amino-4-deoxychorismate pyruvate-lyase | H(+) + pyruvate + 4-aminobenzoate <-> 4-amino-4-deoxychorismate(1-) | intracellular | 4.1.3.38 | MRA_0822 or MetaCyc_GJ8N_842_MONOMER | -
chorismate:L-glutamine aminotransferase | chorismate(2-) + L-glutamine zwitterion <-> 4-amino-4-deoxychorismate(1-) + L-glutamate | intracellular | 2.6.1.85 | MRA_0015 or MRA_1014 or MetaCyc_GJ8N_2721_MONOMER or MetaCyc_GJ8N_17_MONOMER or MetaCyc_GJ8N_1045_MONOMER | -
Tetrahydrofolyl-[Glu](n):L-glutamate gamma-ligase (ADP-forming) | Tetrahydrofolyl-[Glu](n) + ATP + L-glutamate <-> Tetrahydrofolyl-[Glu](n) + ADP + phosphate | intracellular | 6.3.2.17 | MRA_2473 | -
Tetrahydrofolate:L-glutamate gamma-ligase (ADP-forming) | ATP + (6S)-5,6,7,8-tetrahydrofolate + L-glutamate <-> a tetrahydrofolate-glutamate + ADP + phosphate | intracellular | 6.3.2.17 | MRA_2473 | -
GTP 8,9-lyase (cyclic pyranopterin monophosphate-forming) | H2O + GTP <-> diphosphate(3-) + cyclic pyranopterin monophosphate hydrate | intracellular | 4.1.99.18 | MRA_0871 or MRA_0876 or MRA_3141 or MRA_3143 or MRA_3366 | -
R09395 | cyclic pyranopterin monophosphate hydrate + 2 a sulfur acceptor <-> Molybdopterin | intracellular | - | MRA_0873 or MRA_3144 or MRA_3151 or MRA_3365 | -
R04638 | H2O + 7,8-dihydroneopterin 3'-triphosphate(4-) <-> H(+) + diphosphate(3-) + 7,8-dihydroneopterin 3'-phosphate(2-) | intracellular | 3.6.1.-, 3.6.1.n4 | - | -
R04621 | phosphate + 7,8-dihydroneopterin <-> 7,8-dihydroneopterin 3'-phosphate(2-) + H2O | intracellular | 3.6.1.- | - | -
5,6,7,8-tetrahydrofolate:NADP+ oxidoreductase | 2 H(+) + 2 NADPH + folate <-> 2 NADP(+) + (6S)-5,6,7,8-tetrahydrofolate | intracellular | 1.5.1.3 | MRA_2788 | -
2-Amino-4-hydroxy-6-(erythro-1,2,3-trihydroxypropyl) dihydropteridine triphosphate hydrolase | H(+) + H2O + 7,8-dihydroneopterin 3'-triphosphate(4-) <-> 2,5-Diamino-6-(5'-triphosphoryl-3',4'-trihydroxy-2'-oxopentyl)- amino-4-oxopyrimidine | intracellular | 3.5.4.16 | MRA_3648 | -
2,5-Diaminopyrimidine nucleoside triphosphate mutase | H(+) + triaminopyrimidine triphosphate <-> 2,5-Diamino-6-(5'-triphosphoryl-3',4'-trihydroxy-2'-oxopentyl)- amino-4-oxopyrimidine | intracellular | 3.5.4.16 | MRA_3648 | -
GTP 8,9-hydrolase | H(+) + H2O + GTP <-> Formamidopyrimidine nucleoside triphosphate | intracellular | 3.5.4.16 | MRA_3648 | -
formamidopyrimidine nucleoside triphosphate amidohydrolase | H2O + Formamidopyrimidine nucleoside triphosphate <-> 2 H(+) + formate + triaminopyrimidine triphosphate | intracellular | 3.5.4.16 | MRA_3648 | -

Genes: MRA_2788, MetaCyc_GJ8N_2886_MONOMER, MRA_0015, MRA_1014, MetaCyc_GJ8N_2721_MONOMER, MetaCyc_GJ8N_17_MONOMER, MetaCyc_GJ8N_1045_MONOMER, MRA_0822, MetaCyc_GJ8N_842_MONOMER, MRA_2473, MRA_1216, MRA_3647, MetaCyc_GJ8N_1254_MONOMER, MetaCyc_GJ8N_3758_MONOMER, MRA_3645, MetaCyc_GJ8N_3756_MONOMER, MRA_3646, MetaCyc_GJ8N_3757_MONOMER, MRA_3648, MRA_0871, MRA_0876, MRA_3141, MRA_3143, MRA_3366, MRA_0873, MRA_3144, MRA_3151, MRA_3365

Subsystem: Folate biosynthesis